One subsystem of 2807624.3 (emmamglass/PATHGENN), a genome-scale metabolic model of Staphylococcus sp. SM9054: 15 reactions and 18 genes.
The model file names no subsystems; reactions are grouped by the subsystem or pathway that their identifiers have in BiGG, VMH, KEGG or MetaCyc, so a group may be only a fragment of its pathway.
Gene identifiers with a prefix, such as sam:MW2251, appear to be sequence matches in KEGG and can belong to other species.

reaction | equation | compartment | EC | gene rule | PMID
4-imidazolone-5-propanoate amidohydrolase | 4-Imidazolone-5-propanoate + H2O → N-Formimino-L-glutamate | cytosol | 3.5.2.7 | sam:MW2251 | -
Phosphoribosyladenosine Triphosphate:Pyrophosphate Phosphoribosyltransferase | ATP + PRPP → PPi + H+ + Phosphoribosyl-ATP | cytosol | 2.4.2.17 | lhw:BSQ49_08450 or sau:SA2471 | -
Phosphoribosyl-Atp Pyrophosphatase | Phosphoribosyl-ATP + H2O → Phosphoribosyl-AMP + PPi + 2 H+ | cytosol | 3.6.1.31 | sax:USA300HOU_2673 | -
1-(5-phospho-D-ribosyl)-AMP 1,6-hydrolase | H2O + Phosphoribosyl-AMP ⇌ phosphoribosylformiminoaicar-phosphate | cytosol | 3.5.4.19 | sax:USA300HOU_2673 | -
1-(5-Phosphoribosyl)-5-[(5-Phosphoribosylamino)Methylideneamino]Imidazole-4-Carboxamide Ketol-Isomerase | phosphoribosylformiminoaicar-phosphate ⇌ phosphoribulosylformimino-AICAR-phosphate | cytosol | 5.3.1.16 | suz:MS7_2679 | -
GLUTAMIDOTRANS-RXN | L-Glutamine + phosphoribulosylformimino-AICAR-phosphate → D-erythro-imidazol-glycerol-phosphate + L-Glutamate + H+ + AICAR | cytosol | 2.4.2.-, 4.1.3.-, 4.3.2.10 | suz:MS7_2678 or sau:SA2467 | -
N-Formimino-L-glutamate formiminohydrolase | Formamide + L-Glutamate → N-Formimino-L-glutamate + H2O | cytosol | 3.5.3.8 | sau:SA2125 | -
5-Amino-2-oxopentanoate:2-oxoglutarate aminotransferase | L-Glutamate + imidazole acetol-phosphate ⇌ 2-Oxoglutarate + L-histidinol-phosphate | cytosol | 2.6.1.9 | sau:SA0679 or sac:SACOL2701 | -
HISTIDPHOS-RXN | L-histidinol-phosphate + H2O → L-Histidinol + Phosphate | cytosol | 3.1.3.15 | dms:E8L03_09040 | -
Histidinol dehydrogenase | NAD + L-Histidinol ⇌ NADH + H+ + L-Histidinal | cytosol | 1.1.1.23 | saa:SAUSA300_2611 | -
Histidinal dehydrogenase | L-Histidinal + H2O + NAD ⇌ NADH + 2 H+ + L-Histidine | cytosol | 1.1.1.23 | saa:SAUSA300_2611 | -
L-Histidine Ammonia-Lyase (Urocanate-Forming) | L-Histidine → Urocanate + NH3 | cytosol | 4.3.1.3 | sux:SAEMRSA15_00080 | -
4,5-Dihydro-4-oxo-5-imidazolepropanoate hydro-lyase | 4-Imidazolone-5-propanoate ⇌ H2O + Urocanate | cytosol | 4.2.1.49 | sau:SA2122 | -
D-erythro-1-(Imidazol-4-yl)glycerol 3-phosphate hydro-lyase | D-erythro-imidazol-glycerol-phosphate → imidazole acetol-phosphate + H2O | cytosol | 4.2.1.19 | sau:SA2468 | -
Imidazole acetaldehyde:NAD+ oxidoreductase | Imidazole acetaldehyde + H2O + NAD ⇌ 4-Imidazoleacetate + NADH + 2 H+ | cytosol | 1.2.1.3 | sam:MW2046 or sam:MW1861 or sau:SA0162 | -

Subsystem: Histidine metabolism